One subsystem of Gut microbiome atlas model msp_0180, a genome-scale metabolic model of Blautia coccoides == Blautia producta (metagenomic species pangenome msp_0180): 3 reactions.
The model file names no subsystems; reactions are grouped by the subsystem or pathway that their identifiers have in BiGG, VMH, KEGG or MetaCyc, so a group may be only a fragment of its pathway.

1. L-threo-3-Methylaspartate carboxy-aminomethylmutase, EC 5.4.99.1
   L-threo-3-Methylaspartate <=> L-Glutamate  (cytosol)

2. cis-Aconitate carboxy-lyase, EC 4.1.1.6
   H+ + cis-Aconitate => CO2 + Itaconate  (cytosol)

3. L-threo-3-Methylaspartate ammonia-lyase, EC 4.3.1.2
   L-threo-3-Methylaspartate <=> NH3 + Mesaconate  (cytosol)

Subsystem: C5-Branched dibasic acid metabolism